Cardiolipin Biosynthesis CL(14:0/i-14:0/17:0/a-21:0) (SMP0203008, PW204701)

Organism: Homo sapiens
Category: Metabolic

Summary:
Cardiolipin (CL) is an important component of the inner mitochondrial membrane where it constitutes about 20% of the total lipid composition. It is essential for the optimal function of numerous enzymes that are involved in mitochondrial energy metabolism (Wikipedia). Cardiolipin biosynthesis occurs mainly in the mitochondria, but there also exists an alternative synthesis route for CDP-diacylglycerol that takes place in the endoplasmic reticulum. This second route may supplement this pathway. All membrane-localized enzymes are coloured dark green in the image. First, dihydroxyacetone phosphate (or glycerone phosphate) from glycolysis is used by the cytosolic enzyme glycerol-3-phosphate dehydrogenase [NAD(+)] to synthesize sn-glycerol 3-phosphate. Second, the mitochondrial outer membrane enzyme glycerol-3-phosphate acyltransferase esterifies an acyl-group to the sn-1 position of sn-glycerol 3-phosphate to form 1-acyl-sn-glycerol 3-phosphate (lysophosphatidic acid or LPA). Third, the enzyme 1-acyl-sn-glycerol-3-phosphate acyltransferase converts LPA into phosphatidic acid (PA or 1,2-diacyl-sn-glycerol 3-phosphate) by esterifying an acyl-group to the sn-2 position of the glycerol backbone. PA is then transferred to the inner mitochondrial membrane to continue cardiolipin synthesis. Fourth, magnesium-dependent phosphatidate cytidylyltransferase catalyzes the conversion of PA into CDP-diacylglycerol. Fifth, CDP-diacylglycerol--glycerol-3-phosphate 3-phosphatidyltransferase synthesizes phosphatidylglycerophosphate (PGP). Sixth, phosphatidylglycerophosphatase and protein-tyrosine phosphatase dephosphorylates PGP to form phosphatidylglycerol (PG). Last, cardiolipin synthase catalyzes the synthesis of cardiolipin by transferring a phosphatidyl group from a second CDP-diacylglycerol to PG. It requires a divalent metal cation cofactor.

References:
PMID 16678169, PMID 21173190, PMID 22409430, PMID 16460752, PMID 24549054, PMID 7772607, PMID 14702039, PMID 17974005